SRR9220185.asm1 (Gibbons-Lab/2021_microbiome_course_data): genome-scale metabolic model of an organism or community that the file does not name
File SRR9220185.asm1.xml.gz in the GitHub repository Gibbons-Lab/2021_microbiome_course_data.
Description: This model was built with CarveMe version 1.5.1

The model has 2362 reactions, 1413 metabolites and 743 genes. Metabolites by compartment: cytosol 923, extracellular space 269, periplasm 221.
The model file names no subsystems; reactions are grouped by the subsystem or pathway that their identifiers have in BiGG, VMH, KEGG or MetaCyc, so a group may be only a fragment of its pathway.

Subsystems (reactions, genes):
- Exchange and demand reactions: 267, 0
- Transport: 210, 200
- Transport, Inner Membrane: 198, 128
- Alternate Carbon Metabolism: 112, 96
- Cofactor and Prosthetic Group Biosynthesis: 103, 77
- Nucleotide Salvage Pathway: 96, 49
- Glycerophospholipid metabolism: 95, 17
- Transport, Outer Membrane Porin: 79, 2
- Transport, extracellular: 54, 55
- Inorganic Ion Transport and Metabolism: 53, 61
- Amino Acid Metabolism: 51, 21
- Nucleotide Metabolism: 50, 21
- Reactions with no subsystem: 44, 32
- Cell Envelope Biosynthesis: 40, 26
- Arginine and proline metabolism: 33, 21
- Purine and Pyrimidine Biosynthesis: 29, 33
- Murein Recycling: 28, 13
- Glycolysis / Gluconeogenesis: 26, 41
- Methionine Metabolism: 25, 19
- Tyrosine, Tryptophan, and Phenylalanine Metabolism: 24, 28
- Transport, Outer Membrane: 23, 0
- PHAs Metabolism: 23, 1
- Pyruvate metabolism: 22, 28
- Cofactor and Prosthetic Group Metabolism: 21, 23
- Valine, leucine, and isoleucine metabolism: 20, 9
- Carbohydrates and related molecules: 18, 13
- Oxidative Phosphorylation: 18, 23
- Cysteine Metabolism: 17, 15
- Amino acids and related molecules: 17, 9
- Butanoate metabolism: 15, 12
- Purine metabolism: 15, 10
- Threonine and Lysine Metabolism: 15, 19
- Membrane Lipid Metabolism: 14, 11
- Pentose phosphate pathway: 14, 18
- Carbohydrate Metabolism: 13, 13
- Murein Biosynthesis: 13, 6
- Fatty Acid Metabolism: 13, 4
- Lipid Metabolism: 12, 7
- Folate Metabolism: 12, 11
- ATP-driven transport: 12, 18
- Glycine and Serine Metabolism: 11, 14
- Histidine metabolism: 11, 3
- Nucleotides and nucleic acids: 10, 7
- Xenobiotic tolerance: 10, 3
- Valine, leucine and isoleucine degradation: 9, 8
- Citric Acid Cycle: 9, 9
- Alanine and Aspartate Metabolism: 9, 15
- Nitrogen metabolism: 9, 7
- Lysine metabolism: 8, 3
- Iron uptake and metabolism: 8, 4
- Pyrimidine metabolism: 8, 6
- Glutamate metabolism: 8, 14
- Metabolite Repair: 8, 1
- Alternate Carbon, Levulinate Metabolism: 7, 1
- Starch and sucrose metabolism: 7, 9
- Methylglyoxal Metabolism: 7, 12
- Secondary transporters: 7, 6
- Glycine, serine and threonine metabolism: 7, 9
- Fructose and mannose metabolism: 7, 11
- Sterol Biosynthesis: 7, 4
- Transport, ABC system: 6, 9
- Vitamins and Cofactor Biosynthesis: 6, 2
- Nucleotides: 6, 4
- Aromatic Compound degradation: 6, 2
- Alternate Carbon and Nitrogen source, Amines and Polyamines Metabolism: 6, 2
- Pyrimidine catabolism: 6, 2
- Galactose metabolism: 6, 5
- Folate biosynthesis: 6, 1
- Central Metabolism: 5, 3
- Aromatic Compounds Degradation, B Ketoadipate pathway: 5, 1
- Transport of unknown mechanism: 5, 1
- Energy Production and Conversion: 5, 6
- PEP-dependent transporter: 5, 16
- Cell Wall/Membrane/Envelope Metabolism: 5, 5
- Glyoxylate and dicarboxylate metabolism: 5, 9
- Fatty acid activation: 5, 2
- Selenoamino acid metabolism: 4, 3
- Redox Metabolism: 4, 5
- Phenylalanine, tyrosine and tryptophan biosynthesis: 4, 4
- Propanoate metabolism: 4, 2
- Transport, solvent extrusion: 4, 2
- Membrane bioenergetics: 4, 6
- Fatty acid synthesis: 4, 8
- Mannan Metabolism: 4, 1
- Xylan Metabolism: 4, 1
- Glyoxylate Metabolism: 4, 4
- Anaplerotic Reactions: 4, 3
- Vitamin B6 metabolism: 4, 1
- Riboflavin metabolism: 3, 4
- Purine metabolism (De novo): 3, 4
- Glycerolipid metabolism: 3, 6
- Other Amino Acid Metabolism: 3, 3
- Nicotinate and nicotinamide metabolism: 3, 3
- Cell Envelope Biosynthesis, Cellulose Metabolism: 3, 1
- Lysine biosynthesis: 3, 4
- One carbon pool by folate: 3, 2
- Polyprenyl Metabolism: 3, 2
- Lipids: 3, 7
- Terpenoid backbone biosynthesis: 3, 2
- Inositol phosphate metabolism: 3, 2
- NAD Metabolism: 3, 3
- Thiamine metabolism: 3, 2
- Ubiquinone and other terpenoid-quinone biosynthesis: 2, 1
- Benzoate degradation: 2, 3
- Stickland Reaction: 2, 3
- Tryptophan metabolism: 2, 5
- ROS Detoxification: 2, 2
- Alternate Carbon, Ascorbate and Aldarate Metabolism: 2, 1
- Phosphate and sulfur: 2, 0
- Cholesterol metabolism: 2, 4
- Putative Transporters: 2, 1
- Glucan Metabolism: 2, 1
- Glutathione metabolism: 2, 1
- Biomass and maintenance functions: 2, 3
- TCA cycle: 2, 7
- Gluconeogenesis: 2, 2
- Aromatic Compounds Degradation, Phenylacetyl CoA Catabolom: 2, 1
- Aminosugar metabolism: 2, 4
- 1 2 Propanediol Catabolism: 1, 0
- Urea cycle and metabolism of amino groups: 1, 0
- PHB byosynthesis: 1, 1
- Aminosugars metabolism: 1, 1
- Amino acid metabolism: Valine, Leucine and Isoleucine biosynthesis: 1, 2
- Alternate Carbon, Butanediol Metabolism: 1, 2
- Pyruvate Met: 1, 1
- Vitamins & Cofactor Biosynthesis: 1, 0
- Coenzymes and prosthetic groups: 1, 1
- IMP Biosynthesis: 1, 2
- Lysine degradation: 1, 0
- Cofactor and Prosthetic Group Biosynthesis, Pantothenate and CoA Biosynthesis: 1, 1
- Sulfur metabolism: 1, 1
- Pentose and glucuronate interconversions: 1, 2
- ARG transport: 1, 1
- Alternate Carbon and Nitrogen source, Ectoine Metabolism: 1, 1
- Alternate Carbon and Nitrogen source, D Amino acids Metabolism: 1, 0
- Pyrimidine Biosynthesis: 1, 1
- Methionine Salvage: 1, 0
- Fatty Acid Degradation: 1, 2
- Vitamin B12 and protoheme metabolism: 1, 0
- Teichoic acid biosynthesis: 1, 1
- Sulfite metabolism: 1, 0
- ICIT transport: 1, 1
- Fatty acid elongation: 1, 8
- L-alpha-aminoadipic acid (L-AAA) biosynthesis: 1, 0
- Laminarine Metabolism: 1, 1
- Membrane Metabolism: 1, 1
- Cofactor and Prosthetic Group Biosynthesis, Terpenoid backbone biosynthesis: 1, 1
- Alanine, aspartate and glutamate metabolism: 1, 0
- Other: 1, 0
- ORN transport: 1, 1
- Phenylalanine metabolism: 1, 0
- Aromatic Compounds Degradation, Homogentisate pathway: 1, 0
- Pantothenate and CoA biosynthesis: 1, 0
- CoA Biosynthesis: 1, 1
- Translation: 1, 2
- Raffinose Metabolism: 1, 1
- Oxidoreduction of electron transfer metabolites: 1, 2
- Amino sugar and nucleotide sugar metabolism: 1, 1
- Channel-type facilitator: 1, 4

Biomass reaction Biomass reaction: 0.000223 10-Formyltetrahydrofolate + 0.513689 L-Alanine + 0.000223 S-Adenosyl-L-methionine + 0.295792 L-Arginine + 0.241055 L-Asparagine + 0.241055 L-Aspartate + 54.1248 ATP + 0.005205 Calcium + 0.005205 Chloride + 0.000576 Coenzyme A + 0.0001 Co2+ + 0.133508 CTP + 0.000709 Copper + 0.09158 L-Cysteine + 0.026166 DATP + 0.027017 DCTP + 0.027017 DGTP + 0.026166 DTTP + 0.000223 Flavin adenine dinucleotide oxidized + 0.006715 Fe2+ + 0.007808 Iron (Fe3+) + 0.26316 L-Glutamine + 0.26316 L-Glutamate + 0.612638 Glycine + 0.215096 GTP + 48.6015 H2O + 0.094738 L-Histidine + 0.290529 L-Isoleucine + 0.195193 Potassium + 0.450531 L-Leucine + 0.343161 L-Lysine + 0.153686 L-Methionine + 0.008675 Magnesium + 0.000223 5,10-Methylenetetrahydrofolate + 0.000691 Manganese + 0.0001 Menaquinol 8 + 0.001831 Nicotinamide adenine dinucleotide + 0.000447 Nicotinamide adenine dinucleotide phosphate + 0.185265 L-Phenylalanine + 0.221055 L-Proline + 0.000223 Pyridoxal 5'-phosphate + 0.000223 Riboflavin C17H20N4O6 + 0.215792 L-Serine + 0.004338 Sulfate + 0.000223 5,6,7,8-Tetrahydrofolate + 0.000223 Thiamine diphosphate + 0.253687 L-Threonine + 0.056843 L-Tryptophan + 0.137896 L-Tyrosine + 0.1 Undecaprenyl-diphospho-N-acetylmuramoyl-(N-acetylglucosamine)-L-ala-D-glu-meso-2,6-diaminopimeloyl-D-ala-D-ala + 0.144104 UTP + 0.423162 L-Valine + 0.000341 Zinc => 53.95 ADP + 53.95 H+ + 53.9457 Phosphate + 0.773903 Diphosphate